Yersinia pestis CO92 SEED model (ModelSEED/ProjectNotebooks): Proline, 4-hydroxyproline uptake and utilization
Organism: Yersinia pestis CO92
3 reactions and 1 gene.

1. L-Glutamate 5-semialdehyde:NAD+ oxidoreductase (rxn00183), EC 1.5.1.12
   H2O + NAD + L-Glutamate5-semialdehyde ⇌ NADH + L-Glutamate + 2 H+  (cytosol)
   Genes: peg.1931

2. Proline dehydrogenase (rxn09188), EC 1.5.99.8
   FAD + L-Proline ⇌ FADH2 + 1-Pyrroline-5-carboxylate  (cytosol)
   Genes: peg.1931

3. trans-4-Hydroxy-L-proline:NAD+ oxidoreductase (rxn02359), EC 1.5.1.12
   FAD + trans-4-Hydroxy-L-proline ⇌ FADH2 + 3-Hydroxy-L-1-pyrroline-5-carboxylate  (cytosol)
   Genes: peg.1931